A KEGG organism pathway
Organism: Mus caroli (Ryukyu mouse) (Eukaryotes > Animals > Mammals > Rodents) (part 7 of 15)
Genes are placed on KEGG's reference pathway by orthology. The organism may not use every step.

Reaction sequence 99 (genes listed for only part of it):
(5) 7,8-Dihydroneopterin 3'-triphosphate <=> Dihydroneopterin phosphate. Reaction R04638. No gene is listed for this step.
(6) Dihydroneopterin phosphate <=> 7,8-Dihydroneopterin. Reaction R04621. No gene is listed for this step.
Alternative to steps 5-6: 7,8-Dihydroneopterin 3'-triphosphate <=> 7,8-Dihydroneopterin. 7,8-Dihydroneopterin 3'-triphosphate + 3 H2O <=> 7,8-Dihydroneopterin + 3 Orthophosphate (R04620, EC 3.1.3.1). Catalysed by alkaline phosphatase: Alpl (110292771), 110297196, 110298263, 110298599, 110298836.
(7) 7,8-Dihydroneopterin <=> 6-(Hydroxymethyl)-7,8-dihydropterin. Reaction R03504. No gene is listed for this step.
(8) 6-(Hydroxymethyl)-7,8-dihydropterin <=> 6-Hydroxymethyl-7,8-dihydropterin diphosphate. Reaction R03503. No gene is listed for this step.
(9) From the product of step 7: 6-(Hydroxymethyl)-7,8-dihydropterin <=> Dihydropteroate. Reaction R03066. No gene is listed for this step.
(10) From the product of step 8: 6-Hydroxymethyl-7,8-dihydropterin diphosphate <=> Dihydropteroate. Reaction R03067. No gene is listed for this step.
(11) Dihydropteroate <=> Dihydrofolate. ATP + Dihydropteroate + L-Glutamate <=> ADP + Orthophosphate + Dihydrofolate (R02237, EC 6.3.2.17). Catalysed by folylpolyglutamate synthase: Fpgs (110310987).
(12) Dihydrofolate <=> Tetrahydrofolate. Tetrahydrofolate + NAD+ <=> Dihydrofolate + NADH + H+ (R00936, EC 1.5.1.3). Catalysed by dihydrofolate reductase: Dhfr (110308317). Alternatively: Tetrahydrofolate + NADP+ <=> Dihydrofolate + NADPH + H+ (R00939, EC 1.5.1.3). Catalysed by dihydrofolate reductase: Dhfr.

Reaction sequence 100:
(1) L-Glutamine <=> Carbamoyl phosphate. 2 ATP + L-Glutamine + HCO3- + H2O <=> 2 ADP + Orthophosphate + L-Glutamate + Carbamoyl phosphate (R00575, EC 6.3.5.5). Catalysed by carbamoyl-phosphate synthase / aspartate carbamoyltransferase / dihydroorotase: Cad (110294100).
(2) Carbamoyl phosphate <=> N-Carbamoyl-L-aspartate. Carbamoyl phosphate + L-Aspartate <=> Orthophosphate + N-Carbamoyl-L-aspartate (R01397, EC 2.1.3.2). Catalysed by carbamoyl-phosphate synthase / aspartate carbamoyltransferase / dihydroorotase: Cad.
(3) N-Carbamoyl-L-aspartate <=> (S)-Dihydroorotate. (S)-Dihydroorotate + H2O <=> N-Carbamoyl-L-aspartate (R01993, EC 3.5.2.3). Catalysed by carbamoyl-phosphate synthase / aspartate carbamoyltransferase / dihydroorotase: Cad.
(4) (S)-Dihydroorotate <=> Orotate. (S)-Dihydroorotate + Quinone <=> Orotate + Hydroquinone (R01868, EC 1.3.5.2). Catalysed by dihydroorotate dehydrogenase: Dhodh (110300054).
(5) Orotate + 5-Phospho-alpha-D-ribose 1-diphosphate <=> Orotidine 5'-phosphate. Orotidine 5'-phosphate + Diphosphate <=> Orotate + 5-Phospho-alpha-D-ribose 1-diphosphate (R01870, EC 2.4.2.10). Catalysed by uridine monophosphate synthetase: Umps (110311787).
(6) Orotidine 5'-phosphate <=> UMP. Orotidine 5'-phosphate <=> UMP + CO2 (R00965, EC 4.1.1.23). Catalysed by uridine monophosphate synthetase: Umps.

Reaction sequence 101 (genes listed for only part of it):
(1) Propanoyl-CoA <=> Propenoyl-CoA. Electron-transferring flavoprotein + Propanoyl-CoA <=> Reduced electron-transferring flavoprotein + Propenoyl-CoA (R04432, EC 1.3.8.1). Catalysed by butyryl-CoA dehydrogenase: Acads. Alternatively: Propanoyl-CoA + Oxygen <=> Propenoyl-CoA + Hydrogen peroxide (R12356, EC 1.3.3.6). Catalysed by acyl-CoA oxidase: Acox3, Acox1.
(2) Propenoyl-CoA <=> 3-Hydroxypropionyl-CoA. 3-Hydroxypropionyl-CoA <=> Propenoyl-CoA + H2O (R03045, EC 4.2.1.17). Catalysed by enoyl-CoA hydratase: Echs1; enoyl-CoA hydratase / 3-hydroxyacyl-CoA dehydrogenase / 3,2-trans-enoyl-CoA isomerase: Ehhadh; enoyl-CoA hydratase / long-chain 3-hydroxyacyl-CoA dehydrogenase: Hadha.
(3) 3-Hydroxypropionyl-CoA <=> 3-Hydroxypropanoate. 3-Hydroxypropanoate + CoA <=> 3-Hydroxypropionyl-CoA + H2O (R03158, EC 3.1.2.4). Catalysed by 3-hydroxyisobutyryl-CoA hydrolase: Hibch (110294332).
(4) 3-Hydroxypropanoate <=> 3-Oxopropanoate. Reaction R01608. No gene is listed for this step.
(5) 3-Oxopropanoate <=> Acetyl-CoA. 3-Oxopropanoate + CoA + NAD+ <=> Acetyl-CoA + CO2 + NADH + H+ (R00705, EC 1.2.1.18, 1.2.1.27). Catalysed by malonate-semialdehyde dehydrogenase (acetylating) / methylmalonate-semialdehyde dehydrogenase: Aldh6a1 (110307382). Alternatively: 3-Oxopropanoate + CoA + NADP+ <=> Acetyl-CoA + CO2 + NADPH + H+ (R00706, EC 1.2.1.18). Catalysed by malonate-semialdehyde dehydrogenase (acetylating) / methylmalonate-semialdehyde dehydrogenase: Aldh6a1.

Reaction sequence 102 (genes listed for only part of it):
(1) Xanthine <=> Urate. Reaction R02103 (Xdh), as in step 7 of reaction sequence 17. Alternatively: Reaction R02107 (Xdh), as in step 7 of reaction sequence 17.
(2) Urate <=> 5-Hydroxyisourate. Urate + Oxygen + H2O <=> 5-Hydroxyisourate + Hydrogen peroxide (R02106, EC 1.7.3.3). Catalysed by urate oxidase: 110291256.
(3) 5-Hydroxyisourate <=> 5-Hydroxy-2-oxo-4-ureido-2,5-dihydro-1H-imidazole-5-carboxylate. 5-Hydroxyisourate + H2O <=> 5-Hydroxy-2-oxo-4-ureido-2,5-dihydro-1H-imidazole-5-carboxylate (R06601, EC 3.5.2.17). Catalysed by 5-hydroxyisourate hydrolase: 110298313.
(4) 5-Hydroxy-2-oxo-4-ureido-2,5-dihydro-1H-imidazole-5-carboxylate <=> (S)-Allantoin. 5-Hydroxy-2-oxo-4-ureido-2,5-dihydro-1H-imidazole-5-carboxylate <=> (S)-Allantoin + CO2 (R06604, EC 4.1.1.97). Catalysed by 2-oxo-4-hydroxy-4-carboxy-5-ureidoimidazoline decarboxylase: Urad (110294570).
(5) (S)-Allantoin <=> Allantoate. Reaction R02425. No gene is listed for this step.
(6) Allantoate <=> Urea. Allantoate + H2O <=> (S)-Ureidoglycolate + Urea (R02422, EC 3.5.3.4). Catalysed by allantoicase: Allc (110307031).

Reaction sequence 103 (genes listed for only part of it):
(1) L-Glutamyl-tRNA(Glu) <=> (S)-4-Amino-5-oxopentanoate. Reaction R04109. No gene is listed for this step.
(2) (S)-4-Amino-5-oxopentanoate <=> 5-Aminolevulinate. Reaction R02272. No gene is listed for this step.
(3) 5-Aminolevulinate <=> Porphobilinogen. Reaction R00036 (Alad), as in step 2 of reaction sequence 22.
(4) Porphobilinogen <=> Hydroxymethylbilane. Reaction R00084 (Hmbs), as in step 3 of reaction sequence 22.
(5) Hydroxymethylbilane <=> Uroporphyrinogen III. Reaction R03165 (Uros), as in step 4 of reaction sequence 22.
(6) Uroporphyrinogen III <=> Coproporphyrinogen III. Reaction R03197 (Urod), as in step 5 of reaction sequence 22.
(7) Coproporphyrinogen III <=> Coproporphyrin III. Coproporphyrinogen III + 3 Oxygen <=> Coproporphyrin III + 3 Hydrogen peroxide (R04178, EC 1.3.3.15). Catalysed by protoporphyrinogen/coproporphyrinogen III oxidase: Ppox.
(8) Coproporphyrin III <=> Fe-coproporphyrin III. Fe-coproporphyrin III + 2 H+ <=> Coproporphyrin III + Fe2+ (R11329, EC 4.99.1.9). Catalysed by protoporphyrin/coproporphyrin ferrochelatase: Fech.
(9) Fe-coproporphyrin III <=> Heme. Reaction R11522. No gene is listed for this step.

Reaction sequence 104 (genes listed for only part of it):
(1) L-Aspartate <=> Iminoaspartate. L-Aspartate + NAD+ <=> Iminoaspartate + NADH + H+ (R07410, EC 1.4.1.21). Catalysed by aspartate dehydrogenase: Aspdh (110298152). Alternatively: L-Aspartate + NADP+ <=> Iminoaspartate + NADPH + H+ (R07407, EC 1.4.1.21). Catalysed by aspartate dehydrogenase: Aspdh.
(2) Iminoaspartate <=> Quinolinate. Reaction R04292. No gene is listed for this step.
(3) Quinolinate <=> Nicotinate D-ribonucleotide. Reaction R03348 (Qprt), as in step 7 of reaction sequence 24.
(4) Nicotinate D-ribonucleotide <=> Deamino-NAD+. Reaction R03005 (Nmnat1, Nmnat2, Nmnat3), as in step 8 of reaction sequence 24.
(5) Deamino-NAD+ <=> NAD+. Reaction R00257 (Nadsyn1), as in step 9 of reaction sequence 24.

Reaction sequence 105:
(1) Octanoyl-[acp] <=> [Lipoyl-carrier protein E2]-N6-octanoyl-L-lysine. Octanoyl-[acp] + Lipoyl-carrier protein E2 <=> [Lipoyl-carrier protein E2]-N6-octanoyl-L-lysine + Acyl-carrier protein (R12427, EC 2.3.1.181). Catalysed by lipoyltransferase 1: Lipt1.
(2) [Lipoyl-carrier protein E2]-N6-octanoyl-L-lysine <=> Enzyme N6-(dihydrolipoyl)lysine. [Lipoyl-carrier protein E2]-N6-octanoyl-L-lysine + [Fe-S] cluster scaffold protein carrying a [4Fe-4S]2+ cluster + 2 S-Adenosyl-L-methionine + 2 Reduced [2Fe-2S] ferredoxin + 8 H+ <=> Enzyme N6-(dihydrolipoyl)lysine + [Fe-S] cluster scaffold protein + 2 Hydrogen sulfide + 4 Fe2+ + 2 L-Methionine + 2 5'-Deoxyadenosine + 2 Oxidized [2Fe-2S] ferredoxin (R12423, EC 2.8.1.8). Catalysed by lipoyl synthase: Lias.
(3) From the substrate of step 1: Octanoyl-[acp] <=> [Glycine cleavage system H]-N6-octanoyl-L-lysine. Reaction R12428 (Lipt2), as in step 1 of reaction sequence 84.
(4) [Glycine cleavage system H]-N6-octanoyl-L-lysine <=> Dihydrolipoylprotein. Reaction R12424 (Lias), as in step 2 of reaction sequence 84.

Reaction sequence 106 (genes listed for only part of it):
(1) D-Galactose <=> alpha-D-Galactose (R10619, EC 5.1.3.3). Catalysed by aldose 1-epimerase: Galm (110284194).
(2) alpha-D-Galactose <=> alpha-D-Galactose 1-phosphate. ATP + alpha-D-Galactose <=> ADP + alpha-D-Galactose 1-phosphate (R01092, EC 2.7.1.6). Catalysed by galactokinase: 110285959, Galk1 (110304272).
(3) alpha-D-Galactose 1-phosphate + UDP-glucose <=> UDP-alpha-D-galactose + D-Glucose 1-phosphate. Reaction R00955. No gene is listed for this step.
(4) UDP-alpha-D-galactose <=> UDP-glucose. UDP-glucose <=> UDP-alpha-D-galactose (R00291, EC 5.1.3.2). Catalysed by UDP-glucose 4-epimerase: Gale (110292566).

Reaction sequence 107 (genes listed for only part of it):
(1) Phosphatidate <=> CDP-diacylglycerol. CTP + Phosphatidate <=> Diphosphate + CDP-diacylglycerol (R01799, EC 2.7.7.41). Catalysed by phosphatidate cytidylyltransferase: Cds1 (110295340), Cds2 (110311594).
(2) CDP-diacylglycerol <=> Phosphatidylserine. Reaction R01800. No gene is listed for this step.
(3) Phosphatidylserine <=> Phosphatidylethanolamine. Phosphatidylserine <=> Phosphatidylethanolamine + CO2 (R02055, EC 4.1.1.65). Catalysed by phosphatidylserine decarboxylase: 110283893, Pisd (110293852).

Further reactions:
Obtusifoliol <=> 4alpha-Methyl-5alpha-ergosta-8,14,24(28)-trien-3beta-ol. Obtusifoliol + 3 [Reduced NADPH---hemoprotein reductase] + 3 Oxygen <=> 4alpha-Methyl-5alpha-ergosta-8,14,24(28)-trien-3beta-ol + Formate + 3 [Oxidized NADPH---hemoprotein reductase] + 4 H2O (R05731, EC 1.14.14.154). Catalysed by sterol 14alpha-demethylase: Cyp51a1.
4alpha-Methyl-5alpha-ergosta-8,14,24(28)-trien-3beta-ol <=> 4alpha-Methylfecosterol. 4alpha-Methyl-5alpha-ergosta-8,14,24(28)-trien-3beta-ol + NADPH + H+ <=> 4alpha-Methylfecosterol + NADP+ (R07483, EC 1.3.1.70). Catalysed by Delta14-sterol reductase: Tm7sf2.
4alpha-Methylfecosterol <=> 24-Methylenelophenol (R07484, EC 5.3.3.5). Catalysed by cholestenol Delta-isomerase: Ebp.
Delta7-Avenasterol <=> 5-Dehydroavenasterol. Delta7-Avenasterol + 2 Ferrocytochrome b5 + Oxygen + 2 H+ <=> 5-Dehydroavenasterol + 2 Ferricytochrome b5 + 2 H2O (R07486, EC 1.14.19.20). Catalysed by Delta7-sterol 5-desaturase: Sc5d.
5-Dehydroavenasterol <=> Isofucosterol (R07487, EC 1.3.1.21). Catalysed by 7-dehydrocholesterol reductase: Dhcr7.
Isofucosterol <=> beta-Sitosterol. Isofucosterol + NADPH + H+ <=> beta-Sitosterol + NADP+ (R07488, EC 1.3.1.-). Catalysed by Delta24-sterol reductase: Dhcr24.
Episterol <=> 5-Dehydroepisterol. Episterol + 2 Ferrocytochrome b5 + Oxygen + 2 H+ <=> 5-Dehydroepisterol + 2 Ferricytochrome b5 + 2 H2O (R07491, EC 1.14.19.20). Catalysed by Delta7-sterol 5-desaturase: Sc5d.
5-Dehydroepisterol <=> 24-Methylenecholesterol (R07492, EC 1.3.1.21). Catalysed by 7-dehydrocholesterol reductase: Dhcr7.
24-Methylenecholesterol <=> Campesterol. 24-Methylenecholesterol + NADPH + H+ <=> Campesterol + NADP+ (R07493, EC 1.3.1.-). Catalysed by Delta24-sterol reductase: Dhcr24.
(3S)-Citramalyl-CoA <=> Acetyl-CoA + Pyruvate (R00237, EC 4.1.3.25). Catalysed by (S)-citramalyl-CoA lyase: Clybl (110309237).
OPC8-CoA <=> trans-2-Enoyl-OPC8-CoA. OPC8-CoA + FAD <=> trans-2-Enoyl-OPC8-CoA + FADH2 (R07888, EC 1.3.3.6). Catalysed by acyl-CoA oxidase: Acox3, Acox1.
3-Oxo-OPC8-CoA <=> OPC6-CoA. OPC6-CoA + Acetyl-CoA <=> CoA + 3-Oxo-OPC8-CoA (R07891, EC 2.3.1.16). Catalysed by acetyl-CoA acyltransferase 1: 110301085, 110301257.
OPC6-CoA <=> trans-2-Enoyl-OPC6-CoA. OPC6-CoA + FAD <=> trans-2-Enoyl-OPC6-CoA + FADH2 (R07892, EC 1.3.3.6). Catalysed by acyl-CoA oxidase: Acox3, Acox1.
3-Oxo-OPC6-CoA <=> OPC4-CoA. OPC4-CoA + Acetyl-CoA <=> CoA + 3-Oxo-OPC6-CoA (R07895, EC 2.3.1.16). Catalysed by acetyl-CoA acyltransferase 1: 110301085, 110301257.
OPC4-CoA <=> trans-2-Enoyl-OPC4-CoA. OPC4-CoA + FAD <=> trans-2-Enoyl-OPC4-CoA + FADH2 (R07896, EC 1.3.3.6). Catalysed by acyl-CoA oxidase: Acox3, Acox1.
3-Oxo-OPC4-CoA <=> (+)-7-Isojasmonic acid CoA. (+)-7-Isojasmonic acid CoA + Acetyl-CoA <=> CoA + 3-Oxo-OPC4-CoA (R07899, EC 2.3.1.16). Catalysed by acetyl-CoA acyltransferase 1: 110301085, 110301257.
Pyruvate <=> Oxaloacetate. ATP + Pyruvate + HCO3- <=> ADP + Orthophosphate + Oxaloacetate (R00344, EC 6.4.1.1). Catalysed by pyruvate carboxylase: Pc (110285247).
Citrate <=> Acetyl-CoA. ATP + Citrate + CoA <=> ADP + Orthophosphate + Acetyl-CoA + Oxaloacetate (R00352, EC 2.3.3.8). Catalysed by ATP citrate (pro-S)-lyase: Acly (110304306).
(2S)-Ethylmalonyl-CoA <=> (2R)-Ethylmalonyl-CoA (R09979, EC 5.1.99.1). Catalysed by methylmalonyl-CoA/ethylmalonyl-CoA epimerase: Mcee.
2-Oxoglutarate <=> L-Glutamate. L-Glutamate + NADP+ + H2O <=> 2-Oxoglutarate + Ammonia + NADPH + H+ (R00248, EC 1.4.1.3). Catalysed by glutamate dehydrogenase (NAD(P)+): Glud1 (110309726).
D-Erythrose 4-phosphate + Glycerone phosphate <=> Sedoheptulose 1,7-bisphosphate. Sedoheptulose 1,7-bisphosphate <=> Glycerone phosphate + D-Erythrose 4-phosphate (R01829, EC 4.1.2.13). Catalysed by fructose-bisphosphate aldolase, class I: Aldob, Aldoa, Aldoc.
3-Methyl-2-oxobutanoic acid <=> L-Valine. L-Valine + 2-Oxoglutarate <=> 3-Methyl-2-oxobutanoic acid + L-Glutamate (R01214, EC 2.6.1.42). Catalysed by branched-chain amino acid aminotransferase: Bcat1, Bcat2.
(S)-3-Methyl-2-oxopentanoic acid <=> L-Isoleucine. L-Isoleucine + 2-Oxoglutarate <=> (S)-3-Methyl-2-oxopentanoic acid + L-Glutamate (R02199, EC 2.6.1.42). Catalysed by branched-chain amino acid aminotransferase: Bcat1, Bcat2.
D-Glycerate <=> 2-Phospho-D-glycerate. D-Glycerate + ATP <=> 2-Phospho-D-glycerate + ADP (R08572, EC 2.7.1.165). Catalysed by glycerate 2-kinase: Glyctk (110301711).
L-Glutamate <=> L-Glutamyl-tRNA(Glu). tRNA(Glu) + L-Glutamate + ATP <=> L-Glutamyl-tRNA(Glu) + Diphosphate + AMP (R05578, EC 6.1.1.17). Catalysed by glutamyl-tRNA synthetase: Ears2 (110297921); bifunctional glutamyl/prolyl-tRNA synthetase: Eprs1 (110305293).
Malonyl-[acp] methyl ester <=> 3-Ketoglutaryl-[acp] methyl ester. Malonyl-[acp] methyl ester + Malonyl-[acyl-carrier protein] <=> 3-Ketoglutaryl-[acp] methyl ester + CO2 + Acyl-carrier protein (R10115, EC 2.3.1.179). Catalysed by 3-oxoacyl-[acyl-carrier-protein] synthase II: Oxsm.
Glutaryl-[acp] methyl ester <=> 3-Ketopimeloyl-[acp] methyl ester. Glutaryl-[acp] methyl ester + Malonyl-[acyl-carrier protein] <=> 3-Ketopimeloyl-[acp] methyl ester + CO2 + Acyl-carrier protein (R10119, EC 2.3.1.179). Catalysed by 3-oxoacyl-[acyl-carrier-protein] synthase II: Oxsm.
Dodecanoyl-[acyl-carrier protein] <=> Dodecanoic acid. Dodecanoyl-[acyl-carrier protein] + H2O <=> Acyl-carrier protein + Dodecanoic acid (R04014, EC 3.1.2.21). Catalysed by medium-chain acyl-[acyl-carrier-protein] hydrolase: Olah (110290252).
Uridine <=> alpha-D-Ribose 1-phosphate. Uridine + Orthophosphate <=> Uracil + alpha-D-Ribose 1-phosphate (R01876, EC 2.4.2.3). Catalysed by uridine phosphorylase: Upp2 (110287076), Upp1 (110305638).
Riboflavin <=> FMN. ATP + Riboflavin <=> ADP + FMN (R00549, EC 2.7.1.26). Catalysed by riboflavin kinase: Rfk (110285479).
FMN <=> FAD. ATP + FMN <=> Diphosphate + FAD (R00161, EC 2.7.7.2). Catalysed by FAD synthetase: Flad1 (110290707).
5-Methoxy-2-methyl-3-(all-trans-polyprenyl)benzene-1,4-diol <=> 3-Demethylubiquinol. 5-Methoxy-2-methyl-3-(all-trans-polyprenyl)benzene-1,4-diol + Reduced acceptor + Oxygen <=> 3-Demethylubiquinol + Acceptor + H2O (R12067, EC 1.14.99.60). Catalysed by 3-demethoxyubiquinol 3-hydroxylase: Coq7.
L-Cystathionine <=> L-Homocysteine. L-Cystathionine + H2O <=> L-Homocysteine + Ammonia + Pyruvate (R01286, EC 4.4.1.13). Catalysed by kynurenine---oxoglutarate transaminase / cysteine-S-conjugate beta-lyase / glutamine---phenylpyruvate transaminase: Kyat1 (110290062), Kyat3 (110290637).
L-Homocysteine <=> L-Methionine. 5-Methyltetrahydrofolate + L-Homocysteine <=> Tetrahydrofolate + L-Methionine (R00946, EC 2.1.1.13). Catalysed by 5-methyltetrahydrofolate--homocysteine methyltransferase: Mtr (110307980).
Cob(II)yrinate a,c diamide <=> Adenosyl cobyrinate a,c diamide. 2 ATP + 2 Cob(II)yrinate a,c diamide + [Reduced NADPH---hemoprotein reductase] <=> 2 Triphosphate + 2 Adenosyl cobyrinate a,c diamide + [Oxidized NADPH---hemoprotein reductase] (R12184, EC 2.5.1.17). Catalysed by cob(I)alamin adenosyltransferase: Mmab (110294923).
5-Carboxy-2-pentenoyl-CoA <=> (3S)-3-Hydroxyadipyl-CoA. 5-Carboxy-2-pentenoyl-CoA + H2O <=> (3S)-3-Hydroxyadipyl-CoA (R06942, EC 4.2.1.17). Catalysed by enoyl-CoA hydratase: Echs1; enoyl-CoA hydratase / 3-hydroxyacyl-CoA dehydrogenase / 3,2-trans-enoyl-CoA isomerase: Ehhadh; enoyl-CoA hydratase / long-chain 3-hydroxyacyl-CoA dehydrogenase: Hadha.
(3S)-3-Hydroxyadipyl-CoA <=> 3-Oxoadipyl-CoA. (3S)-3-Hydroxyadipyl-CoA + NAD+ <=> 3-Oxoadipyl-CoA + NADH + H+ (R06941, EC 1.1.1.35). Catalysed by 3-hydroxyacyl-CoA dehydrogenase: Hadh; enoyl-CoA hydratase / 3-hydroxyacyl-CoA dehydrogenase / 3,2-trans-enoyl-CoA isomerase: Ehhadh.
D-Fructose 6-phosphate <=> D-Mannose 6-phosphate. D-Mannose 6-phosphate <=> D-Fructose 6-phosphate (R00772, EC 5.3.1.8). Catalysed by mannose-6-phosphate isomerase: Mpi (110301277).
L-Galactose <=> L-Galactono-1,4-lactone. L-Galactose + NAD+ <=> L-Galactono-1,4-lactone + NADH + H+ (R07675, EC 1.1.1.122). Catalysed by D-threo-aldose 1-dehydrogenase: Hsd17b14 (110299387).
Oxaloacetate <=> L-Aspartate. L-Aspartate + 2-Oxoglutarate <=> Oxaloacetate + L-Glutamate (R00355, EC 2.6.1.1). Catalysed by aspartate aminotransferase, cytoplasmic: Got1, Got1l1; aspartate aminotransferase, mitochondrial: Got2.
Pyruvate <=> L-Alanine. L-Alanine + 2-Oxoglutarate <=> Pyruvate + L-Glutamate (R00258, EC 2.6.1.2). Catalysed by alanine transaminase: Gpt2 (110299696), Gpt (110310118).
L-Glutamate <=> N-Acetyl-L-glutamate. Acetyl-CoA + L-Glutamate <=> CoA + N-Acetyl-L-glutamate (R00259, EC 2.3.1.1). Catalysed by N-acetylglutamate synthase: Nags (110305773).
7,8-Dihydroneopterin 3'-triphosphate <=> 6-Carboxy-5,6,7,8-tetrahydropterin. 7,8-Dihydroneopterin 3'-triphosphate + H2O <=> 6-Carboxy-5,6,7,8-tetrahydropterin + Acetaldehyde + Triphosphate (R09959, EC 4.1.2.50). Catalysed by 6-pyruvoyltetrahydropterin/6-carboxytetrahydropterin synthase: Pts.
Acetate <=> Acetyl-CoA. ATP + Acetate + CoA <=> AMP + Diphosphate + Acetyl-CoA (R00235, EC 6.2.1.1). Catalysed by acetyl-CoA synthetase: Acss1 (110285050), Acss2 (110308723).
2-Oxo-3-hydroxy-4-phosphobutanoate <=> O-Phospho-4-hydroxy-L-threonine. O-Phospho-4-hydroxy-L-threonine + 2-Oxoglutarate <=> 2-Oxo-3-hydroxy-4-phosphobutanoate + L-Glutamate (R05085, EC 2.6.1.52). Catalysed by phosphoserine aminotransferase: Psat1.
Pyridoxine phosphate <=> Pyridoxal phosphate. Pyridoxine phosphate + Oxygen <=> Hydrogen peroxide + Pyridoxal phosphate (R00278, EC 1.4.3.5). Catalysed by pyridoxamine 5'-phosphate oxidase: Pnpo (110305031).
Thiamin monophosphate <=> Thiamine. Thiamin monophosphate + H2O <=> Thiamine + Orthophosphate (R02135, EC 3.1.3.1, 3.1.3.2). Catalysed by alkaline phosphatase: Alpl, 110297196, 110298263, 110298599, 110298836; low molecular weight phosphotyrosine protein phosphatase: 110303863, Acp1 (110307156).
Thiamine <=> Thiamin diphosphate. ATP + Thiamine <=> AMP + Thiamin diphosphate (R00619, EC 2.7.6.2). Catalysed by thiamine pyrophosphokinase: Tpk1 (110296134).
L-Tryptophan <=> Tryptamine. L-Tryptophan <=> Tryptamine + CO2 (R00685, EC 4.1.1.105, 4.1.1.28). Catalysed by aromatic-L-amino-acid/L-tryptophan decarboxylase: Ddc.
2-trans,6-trans-Farnesal <=> Farnesoic acid. 2-trans,6-trans-Farnesal + NAD+ + H2O <=> Farnesoic acid + NADH + H+ (R08146, EC 1.2.1.3). Catalysed by aldehyde dehydrogenase (NAD+): Aldh1b1, Aldh2, Aldh16a1, Aldh3a2.
L-Threonine <=> 2-Oxobutanoate. L-Threonine <=> 2-Oxobutanoate + Ammonia (R00996, EC 4.3.1.19). Catalysed by L-serine/L-threonine ammonia-lyase: Sdsl (110294432), Sds (110295099).
L-Cystathionine <=> L-Cysteine. L-Cystathionine + H2O <=> L-Cysteine + Ammonia + 2-Oxobutanoate (R01001, EC 4.4.1.1). Catalysed by cystathionine gamma-lyase: Cth (110291304).
L-Tyrosine <=> Tyramine. L-Tyrosine <=> Tyramine + CO2 (R00736, EC 4.1.1.28). Catalysed by aromatic-L-amino-acid/L-tryptophan decarboxylase: Ddc.
Ammonia <=> L-Glutamine. ATP + L-Glutamate + Ammonia <=> ADP + Orthophosphate + L-Glutamine (R00253, EC 6.3.1.2). Catalysed by glutamine synthetase: Glul (110296271).
(2R)-3-Sulfolactate <=> 3-Sulfopyruvate. (2R)-3-Sulfolactate + NAD+ <=> 3-Sulfopyruvate + NADH + H+ (R07136, EC 1.1.1.37). Catalysed by malate dehydrogenase: Mdh1; malate dehydrogenase: Mdh2.
N-Acetylornithine <=> L-Ornithine. N-Acetylornithine + H2O <=> Acetate + L-Ornithine (R00669, EC 3.5.1.14). Catalysed by aminoacylase: Acy1 (110301037).
L-Aspartate <=> beta-Alanine. L-Aspartate <=> beta-Alanine + CO2 (R00489, EC 4.1.1.11, 4.1.1.15). Catalysed by glutamate decarboxylase: Gad2, Gad1; sulfinoalanine decarboxylase / aspartate 1-decarboxylase: Gadl1 (110301972), Csad (110310297).
Acetoacetate <=> (R)-3-Hydroxybutanoate. (R)-3-Hydroxybutanoate + NAD+ <=> Acetoacetate + NADH + H+ (R01361, EC 1.1.1.30). Catalysed by 3-hydroxybutyrate dehydrogenase: Bdh1 (110311243).
Sarcosine <=> Glycine. Sarcosine + H2O + Oxygen <=> Glycine + Formaldehyde + Hydrogen peroxide (R00610, EC 1.5.3.1). Catalysed by sarcosine oxidase / L-pipecolate oxidase: Pipox (110304694).
L-Serine <=> Pyruvate. L-Serine <=> Pyruvate + Ammonia (R00220, EC 4.3.1.17, 4.3.1.19). Catalysed by L-serine/L-threonine ammonia-lyase: Sdsl, Sds.
Spermine <=> 3-Aminopropanal. Spermine + Oxygen + H2O <=> Spermidine + 3-Aminopropanal + Hydrogen peroxide (R09076, EC 1.5.3.16). Catalysed by spermine oxidase: Smox (110311315).
3-Aminopropanal <=> beta-Alanine. 3-Aminopropanal + NAD+ + H2O <=> beta-Alanine + NADH + H+ (R00904, EC 1.2.1.3, 1.2.1.5). Catalysed by aldehyde dehydrogenase (NAD+): Aldh1b1, Aldh2, Aldh16a1, Aldh3a2; aldehyde dehydrogenase (NAD(P)+): Aldh3b1 (110285533), Aldh3b2 (110285705), Aldh3a1 (110305274); aldehyde dehydrogenase family 9 member A1: Aldh9a1; aldehyde dehydrogenase family 7 member A1: Aldh7a1.
Caffeine <=> 1,7-Dimethylxanthine. Caffeine + NADPH + Oxygen + H+ <=> 1,7-Dimethylxanthine + NADP+ + Formaldehyde + H2O (R07939, EC 1.14.14.1). Catalysed by cytochrome P450 family 1 subfamily A2: Cyp1a2 (110301271).
dTDP-glucose <=> dTDP-4-oxo-6-deoxy-D-glucose. dTDP-glucose <=> dTDP-4-oxo-6-deoxy-D-glucose + H2O (R06513, EC 4.2.1.46). Catalysed by dTDP-glucose 4,6-dehydratase: Tgds (110309335).
N-Acetyl-alpha-D-galactosamine 1-phosphate <=> UDP-N-acetyl-D-galactosamine. UTP + N-Acetyl-alpha-D-galactosamine 1-phosphate <=> Diphosphate + UDP-N-acetyl-D-galactosamine (R10183, EC 2.7.7.83). Catalysed by UDP-N-acetylglucosamine/UDP-N-acetylgalactosamine diphosphorylase: Uap1, Uap1l1.
Progesterone <=> 11-Deoxycorticosterone. Progesterone + [Reduced NADPH---hemoprotein reductase] + Oxygen <=> 11-Deoxycorticosterone + [Oxidized NADPH---hemoprotein reductase] + H2O (R02213, EC 1.14.14.16). Catalysed by steroid 21-monooxygenase: Cyp21a2.
Glycerone <=> Glycerone phosphate. ATP + Glycerone <=> ADP + Glycerone phosphate (R01011, EC 2.7.1.29). Catalysed by triose/dihydroxyacetone kinase / FAD-AMP lyase (cyclizing): Tkfc (110285965).
L-Arginine <=> Agmatine. L-Arginine <=> Agmatine + CO2 (R00566, EC 4.1.1.19). Catalysed by arginine decarboxylase: Azin2 (110292223).
(S)-Malate <=> Pyruvate + CO2. (S)-Malate + NADP+ <=> Pyruvate + CO2 + NADPH + H+ (R00216, EC 1.1.1.40). Catalysed by malate dehydrogenase (oxaloacetate-decarboxylating)(NADP+): Me3 (110297835), Me1 (110302389).
Sulfate <=> Adenylyl sulfate. ATP + Sulfate <=> Diphosphate + Adenylyl sulfate (R00529, EC 2.7.7.4). Catalysed by 3'-phosphoadenosine 5'-phosphosulfate synthase: Papss2 (110285252), Papss1 (110290754).
Adenylyl sulfate <=> 3'-Phosphoadenylyl sulfate. ATP + Adenylyl sulfate <=> ADP + 3'-Phosphoadenylyl sulfate (R00509, EC 2.7.1.25). Catalysed by 3'-phosphoadenosine 5'-phosphosulfate synthase: Papss2, Papss1.
2,5-Dioxopentanoate <=> 2-Oxoglutarate. 2,5-Dioxopentanoate + NADP+ + H2O <=> 2-Oxoglutarate + NADPH + H+ (R00264, EC 1.2.1.3). Catalysed by aldehyde dehydrogenase (NAD+): Aldh1b1, Aldh2, Aldh16a1, Aldh3a2.
Phenylpyruvate <=> L-Phenylalanine. L-Phenylalanine + 2-Oxoglutarate <=> Phenylpyruvate + L-Glutamate (R00694, EC 2.6.1.1, 2.6.1.5). Catalysed by tyrosine aminotransferase: Tat; aspartate aminotransferase, cytoplasmic: Got1, Got1l1; aspartate aminotransferase, mitochondrial: Got2.
alpha-D-Glucose 6-phosphate <=> D-Glucose 1-phosphate. D-Glucose 1-phosphate <=> alpha-D-Glucose 6-phosphate (R00959, EC 5.4.2.2). Catalysed by phosphoglucomutase: Pgm1; phosphoglucomutase / phosphopentomutase: Pgm2 (110294475).
L-Glutamate 5-semialdehyde <=> L-Glutamate. L-Glutamate 5-semialdehyde + NADP+ + H2O <=> L-Glutamate + NADPH + H+ (R13148, EC 1.2.1.88). Catalysed by 1-pyrroline-5-carboxylate dehydrogenase: Aldh4a1 (110293727).
D-Mannose 6-phosphate <=> 3-Deoxy-D-glycero-D-galacto-non-2-ulopyranosonate 9-phosphate. Phosphoenolpyruvate + D-Mannose 6-phosphate + H2O <=> 3-Deoxy-D-glycero-D-galacto-non-2-ulopyranosonate 9-phosphate + Orthophosphate (R11439, EC 2.5.1.132). Catalysed by sialic acid synthase: Nans.
3-Deoxy-D-glycero-D-galacto-non-2-ulopyranosonate <=> CMP-3-deoxy-D-glycero-D-galacto-non-2-ulopyranosonate. CTP + 3-Deoxy-D-glycero-D-galacto-non-2-ulopyranosonate <=> Diphosphate + CMP-3-deoxy-D-glycero-D-galacto-non-2-ulopyranosonate (R11441, EC 2.7.7.92). Catalysed by N-acylneuraminate/3-deoxy-D-glycero-D-galacto-nononate cytidylyltransferase: Cmas.
UDP-glucuronate <=> UDP-D-xylose. UDP-glucuronate <=> UDP-D-xylose + CO2 (R01384, EC 4.1.1.35). Catalysed by UDP-glucuronate decarboxylase: Uxs1 (110297575).
myo-Inositol <=> D-Glucuronate. myo-Inositol + Oxygen <=> D-Glucuronate + H2O (R01184, EC 1.13.99.1). Catalysed by inositol oxygenase: Miox (110310791).
N-Acetyl-D-glucosamine <=> N-Acetyl-D-glucosamine 6-phosphate. ATP + N-Acetyl-D-glucosamine <=> ADP + N-Acetyl-D-glucosamine 6-phosphate (R01201, EC 2.7.1.59). Catalysed by N-acetylglucosamine kinase: Nagk (110296046).
L-Ornithine <=> Putrescine. L-Ornithine <=> Putrescine + CO2 (R00670, EC 4.1.1.17). Catalysed by ornithine decarboxylase: 110293736, Odc1 (110306722).

The pathway described above: Metabolic pathways - Mus caroli (Ryukyu mouse)
KEGG pathway mcal01100
